Cell wall biosynthesis in Helicobacter pylori GAMchJs114i
Subsystem of AGORA2 Helicobacter pylori GAMchJs114i, a genome-scale metabolic model of Helicobacter pylori GAMchJs114i, version 2.01. It holds 36 reactions and 26 genes.
Reactions are grouped by the subsystem they have in other AGORA2 strains.

reaction | equation | compartment | EC | gene rule | PMID
CDPEAS: R07384 | CMP + 2 H+ + Plasmenylethanolamine ⇌ 1-Alkenyl-2-acylglycerol + CDP-ethanolamine(1-) | cytoplasm | - | HMPREF1432_RS05590 or WP_001973080.1 | -
ETHAAL: Ethanolamine ammonia-lyase | Ethanolamine → Acetaldehyde + Ammonium | cytoplasm | 4.3.1.7 | HMPREF1432_RS06000 or WP_001973167.1 | -
G1PACT: glucosamine-1-phosphate N-acetyltransferase | Acetyl-CoA + D-Glucosamine 1-phosphate → N-Acetyl-D-glucosamine 1-phosphate + CoA + H+ | cytoplasm | 2.3.1.157 | 1159060.3.121_5_4.peg | -
GLNSP1: glutamine synthetase (uaaAgld) | ATP + Ammonium + Undecaprenyl-diphospho-N-acetylmuramoyl-(N-acetylglucosamine)-L-alanyl-D-glutamyl-L-lysyl-D-alanyl-D-alanine → ADP + H+ + phosphate + Undecaprenyl-diphospho-N-acetylmuramoyl-(N-acetylglucosamine)-L-alanyl-D-glutaminyl-L-lysyl-D-alanyl-D-alanine | cytoplasm | 6.3.1.2 | HMPREF1432_RS05780 | -
HDG3PACT: Hexadecanoyl(palmitoyl)-glycerol-3-phosphate O-acyltransferase | Glycerol 3-phosphate + fa6coa,Iso-C16:0 CoA Isohexadecanoyl-CoA ⇌ 1-hexadecanoyl-sn-glycerol 3-phosphate + CoA | cytoplasm | - | WP_025450012.1 or (HMPREF1432_RS04070 and HMPREF1432_RS03575) | -
PGAMT: phosphoglucosamine mutase | D-Glucosamine 1-phosphate ⇌ D-Glucosamine 6-phosphate | cytoplasm | 5.4.2.10 | 1159060.3.1117_3.peg or 1159060.3.1470_3.peg | -
SGAT: Stearoyl-glycerol-3-phosphate O-acyltransferase | Glycerol 3-phosphate + Stearoyl-CoA (n-C18:0CoA) → 1-octadecanoyl-sn-glycerol 3-phosphate + CoA | cytoplasm | - | WP_025450012.1 or (HMPREF1432_RS03575 and HMPREF1432_RS04070) | -
TDG3PACT: Tetradecanoyl-CoA(myristoyl)-glycerol-3-phosphate O-acyltransferase | Glycerol 3-phosphate + Tetradecanoyl-CoA (n-C14:0CoA) ⇌ 1-tetradecanoyl-sn-glycerol 3-phosphate + CoA | cytoplasm | - | WP_025450012.1 or (HMPREF1432_RS04070 and HMPREF1432_RS03575) | -
TDPDRE: DTDP-4-Dehydrorhamnose 3, 5-Epimerase | dTDP-4-dehydro-6-deoxy-alpha-D-glucose(2-) → dTDP-4-dehydro-6-deoxy-L-mannose(2-) | cytoplasm | 5.1.3.13 | - | -
TECA5S140: myristoyl-lipoteichoic acid synthesis (n=24), linked, N-acetylglucosamine substituted | Myristoyllipoteichoic acid (n=24), linked, unsubstituted + 24 UDP-N-acetyl-alpha-D-glucosamine(2-) ⇌ 24 H+ + Myristoyllipoteichoic acid (n=24), linked, N-acetyl-D-glucosamine + 24 UDP | cytoplasm | 2.7.8.- | HMPREF1432_RS08360 | -
TECA5S160: palmitoyl-lipoteichoic acid synthesis (n=24), linked, N-acetylglucosamine substituted | Palmitoyllipoteichoic acid (n=24), linked, unsubstituted + 24 UDP-N-acetyl-alpha-D-glucosamine(2-) ⇌ 24 H+ + Palmitoyllipoteichoic acid (n=24), linked, N-acetyl-D-glucosamine + 24 UDP | cytoplasm | 2.7.8.- | HMPREF1432_RS08360 | -
TECA5S180: stearoyl-lipoteichoic acid synthesis (n=24), linked, N-acetylglucosamine substituted | Stearoyllipoteichoic acid (n=24), linked, unsubstituted + 24 UDP-N-acetyl-alpha-D-glucosamine(2-) ⇌ 24 H+ + Stearoyllipoteichoic acid (n=24), linked, N-acetyl-D-glucosamine + 24 UDP | cytoplasm | 2.7.8.- | HMPREF1432_RS08360 | -
TECA5SAI15: anteisopentadecanoyl-lipoteichoic acid synthesis (n=24), linked, N-acetylglucosamine substituted | Anteisopentadecanoyllipoteichoic acid (n=24), linked, unsubstituted + 24 UDP-N-acetyl-alpha-D-glucosamine(2-) ⇌ Anteisopentadecanoyllipoteichoic acid (n=24), linked, N-acetyl-D-glucosamine + 24 H+ + 24 UDP | cytoplasm | 2.7.8.- | HMPREF1432_RS08360 | -
TECA5SAI17: anteisoheptadecanoyl-lipoteichoic acid synthesis (n=24), linked, N-acetylglucosamine substituted | Anteisoheptadecanoyllipoteichoic acid (n=24), linked, unsubstituted + 24 UDP-N-acetyl-alpha-D-glucosamine(2-) ⇌ Anteisoheptadecanoyllipoteichoic acid (n=24), linked, N-acetyl-D-glucosamine + 24 H+ + 24 UDP | cytoplasm | 2.7.8.- | HMPREF1432_RS08360 | -
TECA5SI14: isotetradecanoyl-lipoteichoic acid synthesis (n=24), linked, N-acetylglucosamine substituted | Isotetradecanoyllipoteichoic acid (n=24), linked, unsubstituted + 24 UDP-N-acetyl-alpha-D-glucosamine(2-) ⇌ 24 H+ + Isotetradecanoyllipoteichoic acid (n=24), linked, N-acetyl-D-glucosamine + 24 UDP | cytoplasm | 2.7.8.- | HMPREF1432_RS08360 | -
TECA5SI15: isopentadecanoyl-lipoteichoic acid synthesis (n=24), linked, N-acetylglucosamine substituted | Isopentadecanoyllipoteichoic acid (n=24), linked, unsubstituted + 24 UDP-N-acetyl-alpha-D-glucosamine(2-) ⇌ 24 H+ + Isopentadecanoyllipoteichoic acid (n=24), linked, N-acetyl-D-glucosamine + 24 UDP | cytoplasm | 2.7.8.- | HMPREF1432_RS08360 | -
TECA5SI16: isohexadecanoyl-lipoteichoic acid synthesis (n=24), linked, N-acetylglucosamine substituted | Isohexadecanoyllipoteichoic acid (n=24), linked, unsubstituted + 24 UDP-N-acetyl-alpha-D-glucosamine(2-) ⇌ 24 H+ + Isohexadecanoyllipoteichoic acid (n=24), linked, N-acetyl-D-glucosamine + 24 UDP | cytoplasm | 2.7.8.- | HMPREF1432_RS08360 | -
TECA5SI17: isoheptadecanoyl-lipoteichoic acid synthesis (n=24), linked, N-acetylglucosamine substituted | Isoheptadecanoyllipoteichoic acid (n=24), linked, unsubstituted + 24 UDP-N-acetyl-alpha-D-glucosamine(2-) ⇌ 24 H+ + Isoheptadecanoyllipoteichoic acid (n=24), linked, N-acetyl-D-glucosamine + 24 UDP | cytoplasm | 2.7.8.- | HMPREF1432_RS08360 | -
UAPGR: UDP-N-acetylenolpyruvoylglucosamine reductase | H+ + NADPH + UDP-N-acetyl-3-O-(1-carboxyvinyl)-D-glucosamine → NADP+ + UDP-N-acetylmuramate | cytoplasm | 1.1.1.158 | HMPREF1432_RS06145 or WP_001973224.1 | -
UAMAS: UDP-N-acetylmuramoyl-L-alanine synthetase | L-alanine + ATP + UDP-N-acetylmuramate → ADP + H+ + phosphate + UDP-N-acetylmuramoyl-L-alanine | cytoplasm | 6.3.2.8 | HMPREF1432_RS05420 or WP_001973855.1 | -
UAMAGS: UDP-N-acetylmuramoyl-L-alanyl-D-glutamate synthetase | ATP + D-Glutamate + UDP-N-acetylmuramoyl-L-alanine → ADP + H+ + phosphate + UDP-N-acetylmuramoyl-L-alanyl-D-glutamate | cytoplasm | 6.3.2.9 | HMPREF1432_RS05595 or WP_001973084.1 | -
AMAGLL: UDP-N-acetylmuramoyl-L-alanyl-D-glutamate:L-lysine ligase | ATP + L-lysine + UDP-N-acetylmuramoyl-L-alanyl-D-glutamate ⇌ ADP + H+ + phosphate + UDP-N-acetylmuramoyl-L-alanyl-alpha-D-glutamyl-L-lysine | cytoplasm | - | HMPREF1432_RS09905 or WP_001974236.1 | -
UAAGDS: UDP-N-acetylmuramoyl-L-alanyl-D-glutamyl-meso-2,6-diaminopimelate synthetase | meso-2,6-Diaminoheptanedioate + ATP + UDP-N-acetylmuramoyl-L-alanyl-D-glutamate → ADP + H+ + phosphate + UDP-N-acetylmuramoyl-L-alanyl-D-gamma-glutamyl-meso-2,6-diaminopimelate | cytoplasm | 6.3.2.13 | HMPREF1432_RS03655 | -
UGMDDS: UDP-N-acetylmuramoyl-L-alanyl-D-glutamyl-meso-2,6-diaminopimeloyl-D-alanyl-D-alanine synthetase | D-Alanyl-D-alanine + ATP + UDP-N-acetylmuramoyl-L-alanyl-D-gamma-glutamyl-meso-2,6-diaminopimelate → ADP + H+ + phosphate + UDP-N-acetylmuramoyl-L-alanyl-D-glutamyl-meso-2,6-diaminopimeloyl-D-alanyl-D-alanine | cytoplasm | 6.3.2.15 | - | -
PAPPT3: phospho-N-acetylmuramoyl-pentapeptide-transferase (meso-2,6-diaminopimelate) | Undecaprenyl phosphate + UDP-N-acetylmuramoyl-L-alanyl-D-glutamyl-meso-2,6-diaminopimeloyl-D-alanyl-D-alanine → Undecaprenyl-diphospho-N-acetylmuramoyl-L-alanyl-D-glutamyl-meso-2,6-diaminopimeloyl-D-alanyl-D-alanine + UMP | cytoplasm | 2.7.8.13 | WP_001973080.1 or HMPREF1432_RS05590 | -
UAGPT3: UDP-N-acetylglucosamine-N-acetylmuramyl-(pentapeptide)pyrophosphoryl-undecaprenol N-acetylglucosamine transferase | UDP-N-acetyl-alpha-D-glucosamine(2-) + Undecaprenyl-diphospho-N-acetylmuramoyl-L-alanyl-D-glutamyl-meso-2,6-diaminopimeloyl-D-alanyl-D-alanine → H+ + Undecaprenyl-diphospho-N-acetylmuramoyl-(N-acetylglucosamine)-L-ala-D-glu-meso-2,6-diaminopimeloyl-D-ala-D-ala + UDP | cytoplasm | 2.4.1.227 | HMPREF1432_RS09305 or WP_025450152.1 | -
GLNSP3: glutamine synthetase (uaagmda) | ATP + Ammonium + Undecaprenyl-diphospho-N-acetylmuramoyl-(N-acetylglucosamine)-L-ala-D-glu-meso-2,6-diaminopimeloyl-D-ala-D-ala → ADP + H+ + phosphate + Undecaprenyl-diphospho-N-acetylmuramoyl-(N-acetylglucosamine)-L-alanyl-D-glutaminyl-meso-2,6-diaminopimeloyl-D-alanyl-D-alanine | cytoplasm | 6.3.1.2 | HMPREF1432_RS05780 | -
PEPGLY: Peptidoglycan subunit synthesis | Peptidoglycan polymer (n-1 subunits) + H+ + Undecaprenyl-diphospho-N-acetylmuramoyl-(N-acetylglucosamine)-L-ala-D-glu-meso-2,6-diaminopimeloyl-D-ala-D-ala → Peptidoglycan polymer (n subunits) + CO2 + Undecaprenyl diphosphate | cytoplasm | - | HMPREF1432_RS05295 | -
UDCPDP: undecaprenyl-diphosphatase | H2O + Undecaprenyl diphosphate → H+ + phosphate + Undecaprenyl phosphate | cytoplasm | 3.6.1.27 | - | -
ACGAMT: UDP-N-acetylglucosamine:undecaprenylphosphate N-acetylglucosamine -1-phosphate transferase | UDP-N-acetyl-alpha-D-glucosamine(2-) + Undecaprenyl phosphate → UMP + Undecaprenyl diphospho N-acetyl-glucosamine | cytoplasm | 2.7.8.33 | HMPREF1432_RS08360 | -
PAPPT2: phospho-N-acetylmuramoyl-pentapeptide-transferase (gamma-glutamate) | UDP-N-acetylmuramoyl-L-alanyl-gamma-D-glutamyl-L-lysyl-D-alanyl-D-alanine + Undecaprenyl phosphate → Undecaprenyl-diphospho-N-acetylmuramoyl-L-alanyl-gamma-D-glutamyl-L-lysyl-D-alanyl-D-alanine + UMP | cytoplasm | 2.7.8.13 | HMPREF1432_RS05590 or WP_001973080.1 | -
UAGPT2: UDP-N-acetylglucosamine-N-acetylmuramyl-(pentapeptide)pyrophosphoryl-undecaprenol N-acetylglucosamine transferase | Undecaprenyl-diphospho-N-acetylmuramoyl-L-alanyl-gamma-D-glutamyl-L-lysyl-D-alanyl-D-alanine + UDP-N-acetyl-alpha-D-glucosamine(2-) → H+ + Undecaprenyl-diphospho-N-acetylmuramoyl-(N-acetylglucosamine)-L-alanyl-gamma-D-glutamyl-L-lysyl-D-alanyl-D-alanine + UDP | cytoplasm | 2.4.1.227 | WP_025450152.1 or HMPREF1432_RS09305 | -
GLNSP2: glutamine synthetase (uaaGgla) | ATP + Ammonium + Undecaprenyl-diphospho-N-acetylmuramoyl-(N-acetylglucosamine)-L-alanyl-gamma-D-glutamyl-L-lysyl-D-alanyl-D-alanine → ADP + H+ + phosphate + Undecaprenyl-diphospho-N-acetylmuramoyl-(N-acetylglucosamine)-L-alanyl-D-isoglutaminyl-L-lysyl-D-alanyl-D-alanine | cytoplasm | 6.3.1.2 | HMPREF1432_RS05780 | -
UAPGRx: UDP-N-acetylmuramate:NADP+ oxidoreductase | H+ + NADH + UDP-N-acetyl-3-O-(1-carboxyvinyl)-D-glucosamine → NAD+ + UDP-N-acetylmuramate | cytoplasm | - | WP_001973224.1 | -
UDCPDPS: Undecaprenyl diphosphate synthase | Farnesyl diphosphate + 8 Isopentenyl diphosphate → 8 Diphosphate + Undecaprenyl diphosphate | cytoplasm | 2.5.1.31 | HMPREF1432_RS09640 | -
URFGTT | 2-Octaprenyl-6-methoxy-1,4-benzoquinone + S-Adenosyl-L-methionine → 2-Octaprenyl-3-methyl-6-methoxy-1,4-benzoquinone + S-Adenosyl-L-homocysteine + H+ | cytoplasm | 2.1.1.- | 1159060.3.1256_13.peg | -